O-glycan degradation in Streptococcus agalactiae CCUG 37738
Subsystem of AGORA2 Streptococcus agalactiae CCUG 37738, a genome-scale metabolic model of Streptococcus agalactiae CCUG 37738, version 2.01. It holds 4 reactions and 1 gene.

- CMP-N-acetyl-beta-neuraminate(2-) + ganglioside GM1 <-> CMP + GD1b + H+ in the cytosol. GD1b synthase, encoded by SAG0061_RS115995.
- N-Acetyl-D-galactosaminyl-1,4-beta-N-acetylneuraminyl-2,3-alpha-D- galactosyl-1,4-beta-D-glucosylceramide + CMP-N-acetyl-beta-neuraminate(2-) <-> CMP + GD2 + H+ in the cytosol. GD2 synthase, encoded by SAG0061_RS115995.
- CMP-N-acetyl-beta-neuraminate(2-) + GT1a <-> CMP + GQ1 + H+ in the cytosol. GQ1 synthase, encoded by SAG0061_RS115995.
- CMP-N-acetyl-beta-neuraminate(2-) + N-acetylneuraminosyl-D-galactosyl-N-acetyl-D-galactosaminyl-(N-acetylneuraminosyl)-D-galactosyl-D-glucosylceramide dianion <-> CMP + GT1b + H+ in the cytosol. GT1b synthase, encoded by SAG0061_RS115995.